Xenobiotics metabolism in Salmonella enterica subsp enterica serovar Agona str 60 O 08
Subsystem of AGORA2 Salmonella enterica subsp enterica serovar Agona str 60 O 08, a genome-scale metabolic model of Salmonella enterica subsp enterica serovar Agona str 60 O 08, version 2.01. It holds 45 reactions and 41 genes.

1. alcophosphamide:NAD+ oxidoreductase
   Aldophosphamide + H+ + NADH <-> Alcophosphamide + NAD+  (cytosol)
   Genes: SA60_RS15865 or SA60_RS14955 or WP_000152567.1 or WP_000864936.1 or SA60_RS10400

2. 2-carboxybenzaldehyde dehydrogenase
   H2O + NAD+ + o-Formylbenzoic acid <-> 2 H+ + NADH + Phthalate  (cytosol)
   Genes: WP_001289141.1 or WP_000799940.1 or SA60_RS12775

3. 2-Hydroxy-6-oxo-6-(2-carboxyphenyl)-hexa-2,4-dienoate hydrolase
   2-Hydroxy-6-oxo-6-(2-carboxyphenyl)-hexa-2,4-dienoate + H2O <-> H+ + 2-Oxopent-4-enoate + Phthalate  (cytosol)
   Genes: WP_001098923.1 or SA60_RS20800

4. 2-Hydroxy-6-oxo-(2-aminophenyl)-hexa-2,4-dienoate benzoylhydrolase
   2-Hydroxy-6-oxo-(2-aminophenyl)-hexa-2,4-dienoate + H2O <-> anthranilate + H+ + 2-Oxopent-4-enoate  (cytosol)
   Genes: WP_001098923.1 or SA60_RS20800

5. 2-Hydroxy-6-oxo-octa-2,4-dienoate acylhydrolase
   2-Hydroxy-6-oxo-octa-2,4-dienoate + H2O <-> H+ + 2-Oxopent-4-enoate + Propionate  (cytosol)
   Genes: WP_001098923.1 or SA60_RS20800

6. Cyclohexylamine:oxygen oxidoreductase (deaminating)
   Cyclohexylamine + H2O + O2 -> Cyclohexanone + Hydrogen peroxide + Ammonium  (cytosol)
   Genes: WP_000989185.1 or SA60_RS13635

7. cyclohexane-1,2-dione acylhydrolase (decyclizing)
   6-Oxohexanoate + H+ <-> Cyclohexan-1,2-dione + H2O  (cytosol)
   Genes: SA60_RS23125

8. Cyanohydrin benzaldehyde-lyase
   Cyanohydrin <-> hydrogen cyanide + Ketone  (cytosol)
   Genes: WP_001186148.1

9. cis-2-Chloro-4-carboxymethylenebut-2-en-1,4-olide cis-trans-isomerase
   cis-2-Chlorodienelactone <-> trans-2-Chlorodienelactone  (cytosol)
   Genes: SA60_RS23120

10. cis-3-Chloro-2-propene-1-ol:NAD+ oxidoreductase
   cis-3-Chloro-2-propene-1-ol + NAD+ <-> cis-3-Chloroallyl aldehyde + H+ + NADH  (cytosol)
   Genes: SA60_RS14955 or SA60_RS15865 or WP_000864936.1 or WP_000152567.1 or SA60_RS10400

11. Cephalosporin-C acetylhdrolase
   Cephalosporin C + H2O <-> Acetate + Deacetylcephalosporin C + H+  (cytosol)
   Genes: WP_000213959.1

12. 2,2-Dialkylglycine carboxylyase(amino-transferring)
   2,2-Dialkylglycine + 2 H+ + Pyruvate <-> L-alanine + CO2 + Dialkyl ketone  (cytosol)
   Genes: WP_000780210.1

13. Malonyl-CoA:3,4-dichloroaniline N-malonyltransferase
   3,4-Dichloroaniline + Malonyl-CoA <-> N-(3,4-Dichlorophenyl)-malonamate + CoA  (cytosol)
   Genes: SA60_RS15795 or WP_000200329.1

14. Dichloromethane chloride-lyase (chloride-hydrolysing)
   Dichloromethane + H2O <-> 2 Hydrochloric Acid + formaldehyde  (cytosol)
   Genes: SA60_RS24905 or WP_000281716.1 or SA60_RS26445

15. formaldehyde:NAD+ oxidoreductase (mycothiol-formylating)
   formaldehyde + Mycothiol + NAD+ <-> H+ + NADH + S-Formylmycothiol  (cytosol)
   Genes: SA60_RS12775 or WP_000799940.1 or WP_001289141.1

16. 5,6-dihydro-5-fluorouracil amidohydrolase
   5,6-Dihydro-5-fluorouracil + H2O <-> alpha-Fluoro-beta-ureidopropionic acid + H+  (cytosol)
   Genes: SA60_RS26405

17. 5-deoxy-5-fluorocytidine aminohydrolase
   5-Deoxy-5-fluorocytidine + H2O + H+ <-> 5-Deoxy-5-fluorouridine + Ammonium  (cytosol)
   Genes: SA60_RS19085

18. N-Formimino-L-aspartate iminohydrolase
   H2O + N-Formimino-L-aspartate <-> N-Formyl-L-aspartate + Ammonium  (cytosol)
   Genes: SA60_RS19160

19. ATP:5-fluorodeoxyuridine 5-phosphotransferase
   5-Fluorodeoxyuridine + ATP <-> 5-Fluorodeoxyuridine monophosphate + ADP  (cytosol)
   Genes: WP_001173663.1

20. fluoroacetaldehyde:L-threonine aldehydetransferase
   Fluoroacetaldehyde + L-threonine <-> 4-Fluoro-L-threonine + Acetaldehyde  (cytosol)
   Genes: WP_000588965.1

21. ATP:5-fluorouridine 5-phosphotransferase
   5-Fluorouridine + ATP <-> 5-Fluorouridine monophosphate + ADP  (cytosol)
   Genes: WP_000806795.1 or SA60_RS07125

22. 5-fluorouridine monophosphate:diphosphate phospho-alpha-D-ribosyl-transferase
   5-Fluorouracil + H+ + 5-Phospho-alpha-D-ribose 1-diphosphate <-> 5-Fluorouridine monophosphate + Diphosphate  (cytosol)
   Genes: SA60_RS21185 or WP_000334205.1

23. ATP:guanidinoethyyl-methyl-phosphate phosphotransferase
   ATP + Guanidinoethyl methyl phosphate <-> ADP + H+ + N-Phosphoguanidinoethyl methyl phosphate  (cytosol)
   Genes: WP_000529555.1 or SA60_RS14050

24. Trichloroethanol:NAD+ Oxidoreductase, EC 1.1.1.1
   Chloral Hydrate + H+ + NADH -> Trichloroethanol + H2O + NAD+  (cytosol)
   Genes: SA60_RS15865 or SA60_RS14955 or WP_000152567.1 or WP_000864936.1 or SA60_RS10400

25. 4-Hydroxymethylsalicylaldehyde: NAD+ Oxidoreductase
   2-Hydroxy-4-hydroxymethyl-benzaldehyde + H2O + NAD+ <-> 4-Hydroxymethylsalicylate + 2 H+ + NADH  (cytosol)
   Genes: SA60_RS12775 or WP_000799940.1 or WP_001289141.1

26. 1-Hydroxy-2-naphthaldehyde: NAD+ Oxidoreductase
   1-Hydroxy-2-naphthaldehyde + H2O + NAD+ <-> 1-Hydroxy-2-naphthoate + 2 H+ + NADH  (cytosol)
   Genes: WP_000799940.1 or WP_001289141.1 or SA60_RS12775

27. 2-hydroxy-6-oxocyclohexane-1-carbonyl-CoA hydrolase (decyclizing)
   6-Oxo-2-hydroxycyclohexane-1-carboxyl-CoA + H2O <-> 3-Hydroxypimelyl-CoA + H+  (cytosol)
   Genes: SA60_RS23210 or WP_000425488.1

28. 6-oxocyclohex-1-ene-1-carbonyl-CoA hydrolase (decyclizing)
   6-Ketoxycyclohex-1-ene-1-carboxyl-CoA + 2 H2O <-> 3-Hydroxypimelyl-CoA + H+  (cytosol)
   Genes: WP_001098923.1 or SA60_RS20800

29. 4-hydroxy-5-phenyltetrahydro-1,3-oxazin-2-one:NAD+ oxidoreductase
   4-Hydroxy-5-phenyltetrahydro-1,3-oxazin-2-one + NAD+ <-> 5-Phenyl-1,3-oxazinane-2,4-dione + H+ + NADH  (cytosol)
   Genes: SA60_RS15865 or SA60_RS14955 or WP_000864936.1 or WP_000152567.1 or SA60_RS10400

30. 3-Isopropylbut-3-enoyl-CoA thioesterase
   3-Isopropylbut-3-enoyl-CoA + H2O <-> 3-Isopropylbut-3-enoic acid + CoA + 2 H+  (cytosol)
   Genes: SA60_RS23210 or WP_000425488.1

31. 4-Isopropenyl-2-oxy-cyclohexanecarboxyl-CoA Hydrolase
   4-Isopropenyl-2-ketocyclohexane-1-carboxyl-CoA + H2O <-> 3-Isopropenylpimelyl-CoA + H+  (cytosol)
   Genes: WP_001098923.1 or SA60_RS20800

32. 2-Ketocyclohexane-1-carboxyl-CoA Hydrolase
   2-Oxocyclohexane-1-carbonyl-CoA + H2O <-> 2 H+ + Pimeloyl-CoA  (cytosol)
   Genes: SA60_RS23210 or WP_000425488.1

33. ATP:5-methyldeoxycytidine-5-phosphate phosphotransferase
   ATP + Deoxy-5-methylcytidylate <-> 5-Methyldeoxycytidine diphosphate + ADP  (cytosol)
   Genes: WP_000224567.1

34. 3-Methylsalicylaldehyde: NAD+ Oxidoreductase
   H2O + 2-Hydroxy-3-methylbenzaldehyde + NAD+ <-> 3-Methylsalicylate + 2 H+ + NADH  (cytosol)
   Genes: WP_001289141.1 or WP_000799940.1 or SA60_RS12775

35. 1-Naphthaldehyde: NAD+ Oxidoreductase
   1-Naphthaldehyde + H2O + NAD+ <-> alpha-Naphthoic acid + 2 H+ + NADH  (cytosol)
   Genes: WP_000799940.1 or WP_001289141.1 or SA60_RS12775

36. 2-Naphthaldehyde: NAD+ Oxidoreductase
   2-Naphthaldehyde + H2O + NAD+ <-> beta-Naphthoic acid + 2 H+ + NADH  (cytosol)
   Genes: SA60_RS12775 or WP_001289141.1 or WP_000799940.1

37. 6-Oxo-2-hydroxy-7-(4-chlorophenyl)-3,8,8-trichloroocta-2E,4E,7E-trienoate hydrolase
   6-Oxo-2-hydroxy-7-(4-chlorophenyl)-3,8,8-trichloroocta-2E,4E,7E- trienoate + H2O <-> 2-(4-Chlorophenyl)-3,3-dichloropropenoate + H+ + 2-Hydroxy-3-chloropenta-2,4-dienoate  (cytosol)
   Genes: SA60_RS20800 or WP_001098923.1

38. Penicillin hydrolase
   H2O + Penicillin <-> H+ + Penicilloic acid  (cytosol)
   Genes: SA60_RS26405

39. Penicillin G Hydrolase
   H2O + Penicillin G -> Benzylpenicilloic acid + H+  (cytosol)
   Genes: SA60_RS26405

40. Paraoxon Hydrolase
   H2O + Paraoxon <-> 4-nitrophenolate + Diethylphosphoric acid + H+  (cytosol)
   Genes: SA60_RS21675 or WP_001079739.1

41. Parathion Hydrolase
   H2O + Parathion <-> 4-nitrophenolate + Diethylthiophosphoric acid + H+  (cytosol)
   Genes: WP_001079739.1 or SA60_RS21675

42. 2-phenyl-1,3-propanediol monocarbamate:NAD+ oxidoreductase
   2-Phenyl-1,3-propanediol monocarbamate + NAD+ <-> 3-Carbamoyl-2-phenylpropionaldehyde + H+ + NADH  (cytosol)
   Genes: SA60_RS10400 or WP_000152567.1 or WP_000864936.1 or SA60_RS14955 or SA60_RS15865

43. trans-3-Chloro-2-propene-1-ol:NAD+ oxidoreductase
   NAD+ + trans-3-Chloro-2-propene-1-ol <-> H+ + NADH + trans-3-Chloroallyl aldehyde  (cytosol)
   Genes: SA60_RS15865 or SA60_RS14955 or SA60_RS10400 or WP_000864936.1 or WP_000152567.1

44. 6-thioinosine 5-monophosphate:NAD+ oxidoreductase
   6-Thioinosine 5-monophosphate + H2O + NAD+ <-> 6-Thioxanthine 5-monophosphate + H+ + NADH  (cytosol)
   Genes: WP_000944174.1

45. ATP:viomycin O-phosphotransferase
   ATP + Viomycin <-> ADP + H+ + O-Phosphoviomycin  (cytosol)
   Genes: WP_000002900.1 or SA60_RS17505